Insect hormone biosynthesis in Escherichia coli P12b
Subsystem of Path2Models BMID000000142468, a genome-scale metabolic model of Escherichia coli P12b. It holds 1 reaction.
The model assigns no subsystems; reactions are grouped by the KEGG pathway of their KEGG reaction, so a group may be only a fragment of its pathway. Arrows are two-way because the pipeline did not curate directions.

1. 2-trans,6-trans-farnesol:NADP+ 1-oxidoreductase (MNXR7098_i), EC 1.1.1.216
   H(+) + (2E,6E)-farnesal + NADPH ⇌ (2E,6E)-farnesol + NADP(+)  (intracellular)